# Taurine and hypotaurine metabolism - Streptococcus pneumoniae SPN034156 (serotype 3)
KEGG pathway spne00430
Organism: Streptococcus pneumoniae SPN034156 (serotype 3) (Prokaryotes > Bacteria > Bacilli > Streptococcus)
Projected from a reference pathway through KEGG orthologs, so not all of it need apply to this organism.
Class: Metabolism > Metabolism of other amino acids

Phosphate acetyltransferase-acetate kinase pathway, acetyl-CoA => acetate (module M00579, complete in this genome)
Step 1: Acetyl-CoA <=> Acetyl phosphate. Acetyl-CoA + Orthophosphate <=> CoA + Acetyl phosphate (R00230, EC 2.3.1.8). Catalysed by phosphate acetyltransferase: pta (SPN034156_00970).
Step 2: Acetyl phosphate <=> Acetate. ATP + Acetate <=> ADP + Acetyl phosphate (R00315, EC 2.7.2.1). Catalysed by acetate kinase: ackA (SPN034156_08810).

Modules complete in this genome
- Phosphate acetyltransferase-acetate kinase pathway, acetyl-CoA => acetate (M00579)
